Organism: Homo sapiens

Pathways:
De Novo Triacylglycerol Biosynthesis TG(20:0/i-24:0/10:0) (SMP34389); De Novo Triacylglycerol Biosynthesis TG(20:0/i-24:0/12:0) (SMP34390); De Novo Triacylglycerol Biosynthesis TG(20:0/i-24:0/13:0) (SMP34391); De Novo Triacylglycerol Biosynthesis TG(20:0/i-24:0/14:0) (SMP34392); De Novo Triacylglycerol Biosynthesis TG(20:0/i-24:0/15:0) (SMP34393); De Novo Triacylglycerol Biosynthesis TG(20:0/i-24:0/16:0) (SMP34394); De Novo Triacylglycerol Biosynthesis TG(20:0/i-24:0/17:0) (SMP34395); De Novo Triacylglycerol Biosynthesis TG(20:0/i-24:0/18:0) (SMP34396); De Novo Triacylglycerol Biosynthesis TG(20:0/i-24:0/19:0) (SMP34397); De Novo Triacylglycerol Biosynthesis TG(20:0/i-24:0/21:0) (SMP34398); De Novo Triacylglycerol Biosynthesis TG(20:0/i-24:0/22:0) (SMP34399); De Novo Triacylglycerol Biosynthesis TG(20:0/i-24:0/8:0) (SMP34400); De Novo Triacylglycerol Biosynthesis TG(20:0/i-24:0/a-13:0) (SMP34401); De Novo Triacylglycerol Biosynthesis TG(20:0/i-24:0/a-15:0) (SMP34402); De Novo Triacylglycerol Biosynthesis TG(20:0/i-24:0/a-17:0) (SMP34403); De Novo Triacylglycerol Biosynthesis TG(20:0/i-24:0/a-21:0) (SMP34404); De Novo Triacylglycerol Biosynthesis TG(20:0/i-24:0/a-25:0) (SMP34405); De Novo Triacylglycerol Biosynthesis TG(20:0/i-24:0/i-12:0) (SMP34406); De Novo Triacylglycerol Biosynthesis TG(20:0/i-24:0/i-13:0) (SMP34407); De Novo Triacylglycerol Biosynthesis TG(20:0/i-24:0/i-14:0) (SMP34408); De Novo Triacylglycerol Biosynthesis TG(20:0/i-24:0/i-15:0) (SMP34409); De Novo Triacylglycerol Biosynthesis TG(20:0/i-24:0/i-16:0) (SMP34410); De Novo Triacylglycerol Biosynthesis TG(20:0/i-24:0/i-17:0) (SMP34411); De Novo Triacylglycerol Biosynthesis TG(20:0/i-24:0/i-18:0) (SMP34412); De Novo Triacylglycerol Biosynthesis TG(20:0/i-24:0/i-19:0) (SMP34413); De Novo Triacylglycerol Biosynthesis TG(20:0/i-24:0/i-20:0) (SMP34414); De Novo Triacylglycerol Biosynthesis TG(20:0/i-24:0/i-21:0) (SMP34415); De Novo Triacylglycerol Biosynthesis TG(20:0/i-24:0/i-22:0) (SMP34416); De Novo Triacylglycerol Biosynthesis TG(20:0/i-24:0/i-24:0) (SMP34417); De Novo Triacylglycerol Biosynthesis TG(20:1(11Z)/14:0/18:2(9Z,12Z)) (SMP22570); De Novo Triacylglycerol Biosynthesis TG(20:1(11Z)/14:0/18:3(6Z,9Z,12Z)) (SMP22571); De Novo Triacylglycerol Biosynthesis TG(20:1(11Z)/14:0/18:3(9Z,12Z,15Z)) (SMP22576); De Novo Triacylglycerol Biosynthesis TG(20:1(11Z)/14:0/18:4(6Z,9Z,12Z,15Z)) (SMP22577); De Novo Triacylglycerol Biosynthesis TG(20:1(11Z)/14:0/20:1(11Z)) (SMP22566); De Novo Triacylglycerol Biosynthesis TG(20:1(11Z)/14:0/20:2(11Z,14Z)) (SMP34418); De Novo Triacylglycerol Biosynthesis TG(20:1(11Z)/14:0/20:3(5Z,8Z,11Z)) (SMP22567); De Novo Triacylglycerol Biosynthesis TG(20:1(11Z)/14:0/20:3(8Z,11Z,14Z)) (SMP34419); De Novo Triacylglycerol Biosynthesis TG(20:1(11Z)/14:0/20:4(5Z,8Z,11Z,14Z)) (SMP22572); De Novo Triacylglycerol Biosynthesis TG(20:1(11Z)/14:0/20:4(8Z,11Z,14Z,17Z)) (SMP22578); De Novo Triacylglycerol Biosynthesis TG(20:1(11Z)/14:0/20:5(5Z,8Z,11Z,14Z,17Z)) (SMP22579); De Novo Triacylglycerol Biosynthesis TG(20:1(11Z)/14:0/22:1(13Z)) (SMP22568); De Novo Triacylglycerol Biosynthesis TG(20:1(11Z)/14:0/22:2(13Z,16Z)) (SMP22573); De Novo Triacylglycerol Biosynthesis TG(20:1(11Z)/14:0/22:4(7Z,10Z,13Z,16Z)) (SMP22574); De Novo Triacylglycerol Biosynthesis TG(20:1(11Z)/14:0/22:5(4Z,7Z,10Z,13Z,16Z)) (SMP22575); De Novo Triacylglycerol Biosynthesis TG(20:1(11Z)/14:0/22:5(7Z,10Z,13Z,16Z,19Z)) (SMP22580); De Novo Triacylglycerol Biosynthesis TG(20:1(11Z)/14:0/22:6(4Z,7Z,10Z,13Z,16Z,19Z)) (SMP22581); De Novo Triacylglycerol Biosynthesis TG(20:1(11Z)/14:0/24:1(15Z)) (SMP22569); De Novo Triacylglycerol Biosynthesis TG(20:1(11Z)/14:1(9Z)/18:2(9Z,12Z)) (SMP22681); De Novo Triacylglycerol Biosynthesis TG(20:1(11Z)/14:1(9Z)/18:3(6Z,9Z,12Z)) (SMP22682); De Novo Triacylglycerol Biosynthesis TG(20:1(11Z)/14:1(9Z)/18:3(9Z,12Z,15Z)) (SMP22687); De Novo Triacylglycerol Biosynthesis TG(20:1(11Z)/14:1(9Z)/18:4(6Z,9Z,12Z,15Z)) (SMP22688); De Novo Triacylglycerol Biosynthesis TG(20:1(11Z)/14:1(9Z)/20:1(11Z)) (SMP22677); De Novo Triacylglycerol Biosynthesis TG(20:1(11Z)/14:1(9Z)/20:2(11Z,14Z)) (SMP34420); De Novo Triacylglycerol Biosynthesis TG(20:1(11Z)/14:1(9Z)/20:3(5Z,8Z,11Z)) (SMP22678); De Novo Triacylglycerol Biosynthesis TG(20:1(11Z)/14:1(9Z)/20:3(8Z,11Z,14Z)) (SMP34421); De Novo Triacylglycerol Biosynthesis TG(20:1(11Z)/14:1(9Z)/20:4(5Z,8Z,11Z,14Z)) (SMP22683); De Novo Triacylglycerol Biosynthesis TG(20:1(11Z)/14:1(9Z)/20:4(8Z,11Z,14Z,17Z)) (SMP22689); De Novo Triacylglycerol Biosynthesis TG(20:1(11Z)/14:1(9Z)/20:5(5Z,8Z,11Z,14Z,17Z)) (SMP22690); De Novo Triacylglycerol Biosynthesis TG(20:1(11Z)/14:1(9Z)/22:1(13Z)) (SMP22679); De Novo Triacylglycerol Biosynthesis TG(20:1(11Z)/14:1(9Z)/22:2(13Z,16Z)) (SMP22684); De Novo Triacylglycerol Biosynthesis TG(20:1(11Z)/14:1(9Z)/22:4(7Z,10Z,13Z,16Z)) (SMP22685); De Novo Triacylglycerol Biosynthesis TG(20:1(11Z)/14:1(9Z)/22:5(4Z,7Z,10Z,13Z,16Z)) (SMP22686); De Novo Triacylglycerol Biosynthesis TG(20:1(11Z)/14:1(9Z)/22:5(7Z,10Z,13Z,16Z,19Z)) (SMP22691); De Novo Triacylglycerol Biosynthesis TG(20:1(11Z)/14:1(9Z)/22:6(4Z,7Z,10Z,13Z,16Z,19Z)) (SMP22692); De Novo Triacylglycerol Biosynthesis TG(20:1(11Z)/14:1(9Z)/24:1(15Z)) (SMP22680); De Novo Triacylglycerol Biosynthesis TG(20:1(11Z)/15:0/18:2(9Z,12Z)) (SMP22586); De Novo Triacylglycerol Biosynthesis TG(20:1(11Z)/15:0/18:3(6Z,9Z,12Z)) (SMP22587); De Novo Triacylglycerol Biosynthesis TG(20:1(11Z)/15:0/18:3(9Z,12Z,15Z)) (SMP22592); De Novo Triacylglycerol Biosynthesis TG(20:1(11Z)/15:0/18:4(6Z,9Z,12Z,15Z)) (SMP22593); De Novo Triacylglycerol Biosynthesis TG(20:1(11Z)/15:0/20:1(11Z)) (SMP22582); De Novo Triacylglycerol Biosynthesis TG(20:1(11Z)/15:0/20:2(11Z,14Z)) (SMP34422); De Novo Triacylglycerol Biosynthesis TG(20:1(11Z)/15:0/20:3(5Z,8Z,11Z)) (SMP22583); De Novo Triacylglycerol Biosynthesis TG(20:1(11Z)/15:0/20:3(8Z,11Z,14Z)) (SMP34423); De Novo Triacylglycerol Biosynthesis TG(20:1(11Z)/15:0/20:4(5Z,8Z,11Z,14Z)) (SMP22588); De Novo Triacylglycerol Biosynthesis TG(20:1(11Z)/15:0/20:4(8Z,11Z,14Z,17Z)) (SMP22594); De Novo Triacylglycerol Biosynthesis TG(20:1(11Z)/15:0/20:5(5Z,8Z,11Z,14Z,17Z)) (SMP22595); De Novo Triacylglycerol Biosynthesis TG(20:1(11Z)/15:0/22:1(13Z)) (SMP22584); De Novo Triacylglycerol Biosynthesis TG(20:1(11Z)/15:0/22:2(13Z,16Z)) (SMP22589); De Novo Triacylglycerol Biosynthesis TG(20:1(11Z)/15:0/22:4(7Z,10Z,13Z,16Z)) (SMP22590); De Novo Triacylglycerol Biosynthesis TG(20:1(11Z)/15:0/22:5(4Z,7Z,10Z,13Z,16Z)) (SMP22591); De Novo Triacylglycerol Biosynthesis TG(20:1(11Z)/15:0/22:5(7Z,10Z,13Z,16Z,19Z)) (SMP22596); De Novo Triacylglycerol Biosynthesis TG(20:1(11Z)/15:0/22:6(4Z,7Z,10Z,13Z,16Z,19Z)) (SMP22597); De Novo Triacylglycerol Biosynthesis TG(20:1(11Z)/15:0/24:1(15Z)) (SMP22585); De Novo Triacylglycerol Biosynthesis TG(20:1(11Z)/16:0/18:2(9Z,12Z)) (SMP22602); De Novo Triacylglycerol Biosynthesis TG(20:1(11Z)/16:0/18:3(6Z,9Z,12Z)) (SMP22603); De Novo Triacylglycerol Biosynthesis TG(20:1(11Z)/16:0/18:3(9Z,12Z,15Z)) (SMP22608); De Novo Triacylglycerol Biosynthesis TG(20:1(11Z)/16:0/18:4(6Z,9Z,12Z,15Z)) (SMP22609); De Novo Triacylglycerol Biosynthesis TG(20:1(11Z)/16:0/20:1(11Z)) (SMP22598); De Novo Triacylglycerol Biosynthesis TG(20:1(11Z)/16:0/20:2(11Z,14Z)) (SMP34424); De Novo Triacylglycerol Biosynthesis TG(20:1(11Z)/16:0/20:3(5Z,8Z,11Z)) (SMP22599); De Novo Triacylglycerol Biosynthesis TG(20:1(11Z)/16:0/20:3(8Z,11Z,14Z)) (SMP34425); De Novo Triacylglycerol Biosynthesis TG(20:1(11Z)/16:0/20:4(5Z,8Z,11Z,14Z)) (SMP22604); De Novo Triacylglycerol Biosynthesis TG(20:1(11Z)/16:0/20:4(8Z,11Z,14Z,17Z)) (SMP22610); De Novo Triacylglycerol Biosynthesis TG(20:1(11Z)/16:0/20:5(5Z,8Z,11Z,14Z,17Z)) (SMP22611); De Novo Triacylglycerol Biosynthesis TG(20:1(11Z)/16:0/22:1(13Z)) (SMP22600); De Novo Triacylglycerol Biosynthesis TG(20:1(11Z)/16:0/22:2(13Z,16Z)) (SMP22605); De Novo Triacylglycerol Biosynthesis TG(20:1(11Z)/16:0/22:4(7Z,10Z,13Z,16Z)) (SMP22606); De Novo Triacylglycerol Biosynthesis TG(20:1(11Z)/16:0/22:5(4Z,7Z,10Z,13Z,16Z)) (SMP22607); De Novo Triacylglycerol Biosynthesis TG(20:1(11Z)/16:0/22:5(7Z,10Z,13Z,16Z,19Z)) (SMP22612); De Novo Triacylglycerol Biosynthesis TG(20:1(11Z)/16:0/22:6(4Z,7Z,10Z,13Z,16Z,19Z)) (SMP22613); De Novo Triacylglycerol Biosynthesis TG(20:1(11Z)/16:0/24:1(15Z)) (SMP22601); De Novo Triacylglycerol Biosynthesis TG(20:1(11Z)/16:1(9Z)/18:2(9Z,12Z)) (SMP22697); De Novo Triacylglycerol Biosynthesis TG(20:1(11Z)/16:1(9Z)/18:3(6Z,9Z,12Z)) (SMP22698); De Novo Triacylglycerol Biosynthesis TG(20:1(11Z)/16:1(9Z)/18:3(9Z,12Z,15Z)) (SMP22703); De Novo Triacylglycerol Biosynthesis TG(20:1(11Z)/16:1(9Z)/18:4(6Z,9Z,12Z,15Z)) (SMP22704); De Novo Triacylglycerol Biosynthesis TG(20:1(11Z)/16:1(9Z)/20:1(11Z)) (SMP22693); De Novo Triacylglycerol Biosynthesis TG(20:1(11Z)/16:1(9Z)/20:2(11Z,14Z)) (SMP34426); De Novo Triacylglycerol Biosynthesis TG(20:1(11Z)/16:1(9Z)/20:3(5Z,8Z,11Z)) (SMP22694); De Novo Triacylglycerol Biosynthesis TG(20:1(11Z)/16:1(9Z)/20:3(8Z,11Z,14Z)) (SMP34427); De Novo Triacylglycerol Biosynthesis TG(20:1(11Z)/16:1(9Z)/20:4(5Z,8Z,11Z,14Z)) (SMP22699); De Novo Triacylglycerol Biosynthesis TG(20:1(11Z)/16:1(9Z)/20:4(8Z,11Z,14Z,17Z)) (SMP22705); De Novo Triacylglycerol Biosynthesis TG(20:1(11Z)/16:1(9Z)/20:5(5Z,8Z,11Z,14Z,17Z)) (SMP22706); De Novo Triacylglycerol Biosynthesis TG(20:1(11Z)/16:1(9Z)/22:1(13Z)) (SMP22695); De Novo Triacylglycerol Biosynthesis TG(20:1(11Z)/16:1(9Z)/22:2(13Z,16Z)) (SMP22700); De Novo Triacylglycerol Biosynthesis TG(20:1(11Z)/16:1(9Z)/22:4(7Z,10Z,13Z,16Z)) (SMP22701); De Novo Triacylglycerol Biosynthesis TG(20:1(11Z)/16:1(9Z)/22:5(4Z,7Z,10Z,13Z,16Z)) (SMP22702); De Novo Triacylglycerol Biosynthesis TG(20:1(11Z)/16:1(9Z)/22:5(7Z,10Z,13Z,16Z,19Z)) (SMP22707); De Novo Triacylglycerol Biosynthesis TG(20:1(11Z)/16:1(9Z)/22:6(4Z,7Z,10Z,13Z,16Z,19Z)) (SMP22708); De Novo Triacylglycerol Biosynthesis TG(20:1(11Z)/16:1(9Z)/24:1(15Z)) (SMP22696); De Novo Triacylglycerol Biosynthesis TG(20:1(11Z)/18:0/18:2(9Z,12Z)) (SMP22618); De Novo Triacylglycerol Biosynthesis TG(20:1(11Z)/18:0/18:3(6Z,9Z,12Z)) (SMP22619); De Novo Triacylglycerol Biosynthesis TG(20:1(11Z)/18:0/18:3(9Z,12Z,15Z)) (SMP22624); De Novo Triacylglycerol Biosynthesis TG(20:1(11Z)/18:0/18:4(6Z,9Z,12Z,15Z)) (SMP22625); De Novo Triacylglycerol Biosynthesis TG(20:1(11Z)/18:0/20:1(11Z)) (SMP22614); De Novo Triacylglycerol Biosynthesis TG(20:1(11Z)/18:0/20:2(11Z,14Z)) (SMP34428); De Novo Triacylglycerol Biosynthesis TG(20:1(11Z)/18:0/20:3(5Z,8Z,11Z)) (SMP22615); De Novo Triacylglycerol Biosynthesis TG(20:1(11Z)/18:0/20:3(8Z,11Z,14Z)) (SMP34429); De Novo Triacylglycerol Biosynthesis TG(20:1(11Z)/18:0/20:4(5Z,8Z,11Z,14Z)) (SMP22620); De Novo Triacylglycerol Biosynthesis TG(20:1(11Z)/18:0/20:4(8Z,11Z,14Z,17Z)) (SMP22626); De Novo Triacylglycerol Biosynthesis TG(20:1(11Z)/18:0/20:5(5Z,8Z,11Z,14Z,17Z)) (SMP22627); De Novo Triacylglycerol Biosynthesis TG(20:1(11Z)/18:0/22:1(13Z)) (SMP22616); De Novo Triacylglycerol Biosynthesis TG(20:1(11Z)/18:0/22:2(13Z,16Z)) (SMP22621); De Novo Triacylglycerol Biosynthesis TG(20:1(11Z)/18:0/22:4(7Z,10Z,13Z,16Z)) (SMP22622); De Novo Triacylglycerol Biosynthesis TG(20:1(11Z)/18:0/22:5(4Z,7Z,10Z,13Z,16Z)) (SMP22623); De Novo Triacylglycerol Biosynthesis TG(20:1(11Z)/18:0/22:5(7Z,10Z,13Z,16Z,19Z)) (SMP22628); De Novo Triacylglycerol Biosynthesis TG(20:1(11Z)/18:0/22:6(4Z,7Z,10Z,13Z,16Z,19Z)) (SMP22629); De Novo Triacylglycerol Biosynthesis TG(20:1(11Z)/18:0/24:1(15Z)) (SMP22617); De Novo Triacylglycerol Biosynthesis TG(20:1(11Z)/18:1(11Z)/18:2(9Z,12Z)) (SMP22713); De Novo Triacylglycerol Biosynthesis TG(20:1(11Z)/18:1(11Z)/18:3(6Z,9Z,12Z)) (SMP22714); De Novo Triacylglycerol Biosynthesis TG(20:1(11Z)/18:1(11Z)/18:3(9Z,12Z,15Z)) (SMP22719); De Novo Triacylglycerol Biosynthesis TG(20:1(11Z)/18:1(11Z)/18:4(6Z,9Z,12Z,15Z)) (SMP22720); De Novo Triacylglycerol Biosynthesis TG(20:1(11Z)/18:1(11Z)/20:1(11Z)) (SMP22709); De Novo Triacylglycerol Biosynthesis TG(20:1(11Z)/18:1(11Z)/20:2(11Z,14Z)) (SMP34430); De Novo Triacylglycerol Biosynthesis TG(20:1(11Z)/18:1(11Z)/20:3(5Z,8Z,11Z)) (SMP22710); De Novo Triacylglycerol Biosynthesis TG(20:1(11Z)/18:1(11Z)/20:3(8Z,11Z,14Z)) (SMP34431); De Novo Triacylglycerol Biosynthesis TG(20:1(11Z)/18:1(11Z)/20:4(5Z,8Z,11Z,14Z)) (SMP22715); De Novo Triacylglycerol Biosynthesis TG(20:1(11Z)/18:1(11Z)/20:4(8Z,11Z,14Z,17Z)) (SMP22721); De Novo Triacylglycerol Biosynthesis TG(20:1(11Z)/18:1(11Z)/20:5(5Z,8Z,11Z,14Z,17Z)) (SMP22722); De Novo Triacylglycerol Biosynthesis TG(20:1(11Z)/18:1(11Z)/22:1(13Z)) (SMP22711); De Novo Triacylglycerol Biosynthesis TG(20:1(11Z)/18:1(11Z)/22:2(13Z,16Z)) (SMP22716); De Novo Triacylglycerol Biosynthesis TG(20:1(11Z)/18:1(11Z)/22:4(7Z,10Z,13Z,16Z)) (SMP22717); De Novo Triacylglycerol Biosynthesis TG(20:1(11Z)/18:1(11Z)/22:5(4Z,7Z,10Z,13Z,16Z)) (SMP22718); De Novo Triacylglycerol Biosynthesis TG(20:1(11Z)/18:1(11Z)/22:5(7Z,10Z,13Z,16Z,19Z)) (SMP22723); De Novo Triacylglycerol Biosynthesis TG(20:1(11Z)/18:1(11Z)/22:6(4Z,7Z,10Z,13Z,16Z,19Z)) (SMP22724); De Novo Triacylglycerol Biosynthesis TG(20:1(11Z)/18:1(11Z)/24:1(15Z)) (SMP22712); De Novo Triacylglycerol Biosynthesis TG(20:1(11Z)/18:1(9Z)/18:2(9Z,12Z)) (SMP22729); De Novo Triacylglycerol Biosynthesis TG(20:1(11Z)/18:1(9Z)/18:3(6Z,9Z,12Z)) (SMP22730); De Novo Triacylglycerol Biosynthesis TG(20:1(11Z)/18:1(9Z)/18:3(9Z,12Z,15Z)) (SMP22735); De Novo Triacylglycerol Biosynthesis TG(20:1(11Z)/18:1(9Z)/18:4(6Z,9Z,12Z,15Z)) (SMP22736); De Novo Triacylglycerol Biosynthesis TG(20:1(11Z)/18:1(9Z)/20:1(11Z)) (SMP22725); De Novo Triacylglycerol Biosynthesis TG(20:1(11Z)/18:1(9Z)/20:2(11Z,14Z)) (SMP34432); De Novo Triacylglycerol Biosynthesis TG(20:1(11Z)/18:1(9Z)/20:3(5Z,8Z,11Z)) (SMP22726); De Novo Triacylglycerol Biosynthesis TG(20:1(11Z)/18:1(9Z)/20:3(8Z,11Z,14Z)) (SMP34433); De Novo Triacylglycerol Biosynthesis TG(20:1(11Z)/18:1(9Z)/20:4(5Z,8Z,11Z,14Z)) (SMP22731); De Novo Triacylglycerol Biosynthesis TG(20:1(11Z)/18:1(9Z)/20:4(8Z,11Z,14Z,17Z)) (SMP22737); De Novo Triacylglycerol Biosynthesis TG(20:1(11Z)/18:1(9Z)/20:5(5Z,8Z,11Z,14Z,17Z)) (SMP22738); De Novo Triacylglycerol Biosynthesis TG(20:1(11Z)/18:1(9Z)/22:1(13Z)) (SMP22727); De Novo Triacylglycerol Biosynthesis TG(20:1(11Z)/18:1(9Z)/22:2(13Z,16Z)) (SMP22732); De Novo Triacylglycerol Biosynthesis TG(20:1(11Z)/18:1(9Z)/22:4(7Z,10Z,13Z,16Z)) (SMP22733); De Novo Triacylglycerol Biosynthesis TG(20:1(11Z)/18:1(9Z)/22:5(4Z,7Z,10Z,13Z,16Z)) (SMP22734); De Novo Triacylglycerol Biosynthesis TG(20:1(11Z)/18:1(9Z)/22:5(7Z,10Z,13Z,16Z,19Z)) (SMP22739); De Novo Triacylglycerol Biosynthesis TG(20:1(11Z)/18:1(9Z)/22:6(4Z,7Z,10Z,13Z,16Z,19Z)) (SMP22740); De Novo Triacylglycerol Biosynthesis TG(20:1(11Z)/18:1(9Z)/24:1(15Z)) (SMP22728); De Novo Triacylglycerol Biosynthesis TG(20:1(11Z)/18:2(9Z,12Z)/18:2(9Z,12Z)) (SMP22807); De Novo Triacylglycerol Biosynthesis TG(20:1(11Z)/18:2(9Z,12Z)/18:3(6Z,9Z,12Z)) (SMP22808); De Novo Triacylglycerol Biosynthesis TG(20:1(11Z)/18:2(9Z,12Z)/18:3(9Z,12Z,15Z)) (SMP22813); De Novo Triacylglycerol Biosynthesis TG(20:1(11Z)/18:2(9Z,12Z)/18:4(6Z,9Z,12Z,15Z)) (SMP22814); De Novo Triacylglycerol Biosynthesis TG(20:1(11Z)/18:2(9Z,12Z)/20:1(11Z)) (SMP22803); De Novo Triacylglycerol Biosynthesis TG(20:1(11Z)/18:2(9Z,12Z)/20:2(11Z,14Z)) (SMP34434); De Novo Triacylglycerol Biosynthesis TG(20:1(11Z)/18:2(9Z,12Z)/20:3(5Z,8Z,11Z)) (SMP22804); De Novo Triacylglycerol Biosynthesis TG(20:1(11Z)/18:2(9Z,12Z)/20:3(8Z,11Z,14Z)) (SMP34435); De Novo Triacylglycerol Biosynthesis TG(20:1(11Z)/18:2(9Z,12Z)/20:4(5Z,8Z,11Z,14Z)) (SMP22809); De Novo Triacylglycerol Biosynthesis TG(20:1(11Z)/18:2(9Z,12Z)/20:4(8Z,11Z,14Z,17Z)) (SMP22815); De Novo Triacylglycerol Biosynthesis TG(20:1(11Z)/18:2(9Z,12Z)/20:5(5Z,8Z,11Z,14Z,17Z)) (SMP22816); De Novo Triacylglycerol Biosynthesis TG(20:1(11Z)/18:2(9Z,12Z)/22:1(13Z)) (SMP22805); De Novo Triacylglycerol Biosynthesis TG(20:1(11Z)/18:2(9Z,12Z)/22:2(13Z,16Z)) (SMP22810); De Novo Triacylglycerol Biosynthesis TG(20:1(11Z)/18:2(9Z,12Z)/22:4(7Z,10Z,13Z,16Z)) (SMP22811); De Novo Triacylglycerol Biosynthesis TG(20:1(11Z)/18:2(9Z,12Z)/22:5(4Z,7Z,10Z,13Z,16Z)) (SMP22812); De Novo Triacylglycerol Biosynthesis TG(20:1(11Z)/18:2(9Z,12Z)/22:5(7Z,10Z,13Z,16Z,19Z)) (SMP22817); De Novo Triacylglycerol Biosynthesis TG(20:1(11Z)/18:2(9Z,12Z)/22:6(4Z,7Z,10Z,13Z,16Z,19Z)) (SMP22818); De Novo Triacylglycerol Biosynthesis TG(20:1(11Z)/18:2(9Z,12Z)/24:1(15Z)) (SMP22806); De Novo Triacylglycerol Biosynthesis TG(20:1(11Z)/18:3(6Z,9Z,12Z)/18:2(9Z,12Z)) (SMP22823); De Novo Triacylglycerol Biosynthesis TG(20:1(11Z)/18:3(6Z,9Z,12Z)/18:3(6Z,9Z,12Z)) (SMP22824); De Novo Triacylglycerol Biosynthesis TG(20:1(11Z)/18:3(6Z,9Z,12Z)/18:3(9Z,12Z,15Z)) (SMP22829); De Novo Triacylglycerol Biosynthesis TG(20:1(11Z)/18:3(6Z,9Z,12Z)/18:4(6Z,9Z,12Z,15Z)) (SMP22830); De Novo Triacylglycerol Biosynthesis TG(20:1(11Z)/18:3(6Z,9Z,12Z)/20:1(11Z)) (SMP22819); De Novo Triacylglycerol Biosynthesis TG(20:1(11Z)/18:3(6Z,9Z,12Z)/20:2(11Z,14Z)) (SMP34436); De Novo Triacylglycerol Biosynthesis TG(20:1(11Z)/18:3(6Z,9Z,12Z)/20:3(5Z,8Z,11Z)) (SMP22820); De Novo Triacylglycerol Biosynthesis TG(20:1(11Z)/18:3(6Z,9Z,12Z)/20:3(8Z,11Z,14Z)) (SMP34437); De Novo Triacylglycerol Biosynthesis TG(20:1(11Z)/18:3(6Z,9Z,12Z)/20:4(5Z,8Z,11Z,14Z)) (SMP22825); De Novo Triacylglycerol Biosynthesis TG(20:1(11Z)/18:3(6Z,9Z,12Z)/20:4(8Z,11Z,14Z,17Z)) (SMP22831); De Novo Triacylglycerol Biosynthesis TG(20:1(11Z)/18:3(6Z,9Z,12Z)/20:5(5Z,8Z,11Z,14Z,17Z)) (SMP22832); De Novo Triacylglycerol Biosynthesis TG(20:1(11Z)/18:3(6Z,9Z,12Z)/22:1(13Z)) (SMP22821); De Novo Triacylglycerol Biosynthesis TG(20:1(11Z)/18:3(6Z,9Z,12Z)/22:2(13Z,16Z)) (SMP22826); De Novo Triacylglycerol Biosynthesis TG(20:1(11Z)/18:3(6Z,9Z,12Z)/22:4(7Z,10Z,13Z,16Z)) (SMP22827); De Novo Triacylglycerol Biosynthesis TG(20:1(11Z)/18:3(6Z,9Z,12Z)/22:5(4Z,7Z,10Z,13Z,16Z)) (SMP22828); De Novo Triacylglycerol Biosynthesis TG(20:1(11Z)/18:3(6Z,9Z,12Z)/22:5(7Z,10Z,13Z,16Z,19Z)) (SMP22833); De Novo Triacylglycerol Biosynthesis TG(20:1(11Z)/18:3(6Z,9Z,12Z)/22:6(4Z,7Z,10Z,13Z,16Z,19Z)) (SMP22834); De Novo Triacylglycerol Biosynthesis TG(20:1(11Z)/18:3(6Z,9Z,12Z)/24:1(15Z)) (SMP22822); De Novo Triacylglycerol Biosynthesis TG(20:1(11Z)/18:3(9Z,12Z,15Z)/18:2(9Z,12Z)) (SMP22902); De Novo Triacylglycerol Biosynthesis TG(20:1(11Z)/18:3(9Z,12Z,15Z)/18:3(6Z,9Z,12Z)) (SMP22903); De Novo Triacylglycerol Biosynthesis TG(20:1(11Z)/18:3(9Z,12Z,15Z)/18:3(9Z,12Z,15Z)) (SMP22908); De Novo Triacylglycerol Biosynthesis TG(20:1(11Z)/18:3(9Z,12Z,15Z)/18:4(6Z,9Z,12Z,15Z)) (SMP22909); De Novo Triacylglycerol Biosynthesis TG(20:1(11Z)/18:3(9Z,12Z,15Z)/20:1(11Z)) (SMP22898); De Novo Triacylglycerol Biosynthesis TG(20:1(11Z)/18:3(9Z,12Z,15Z)/20:2(11Z,14Z)) (SMP34438); De Novo Triacylglycerol Biosynthesis TG(20:1(11Z)/18:3(9Z,12Z,15Z)/20:3(5Z,8Z,11Z)) (SMP22899); De Novo Triacylglycerol Biosynthesis TG(20:1(11Z)/18:3(9Z,12Z,15Z)/20:3(8Z,11Z,14Z)) (SMP34439); De Novo Triacylglycerol Biosynthesis TG(20:1(11Z)/18:3(9Z,12Z,15Z)/20:4(5Z,8Z,11Z,14Z)) (SMP22904); De Novo Triacylglycerol Biosynthesis TG(20:1(11Z)/18:3(9Z,12Z,15Z)/20:4(8Z,11Z,14Z,17Z)) (SMP22910); De Novo Triacylglycerol Biosynthesis TG(20:1(11Z)/18:3(9Z,12Z,15Z)/20:5(5Z,8Z,11Z,14Z,17Z)) (SMP22911); De Novo Triacylglycerol Biosynthesis TG(20:1(11Z)/18:3(9Z,12Z,15Z)/22:1(13Z)) (SMP22900); De Novo Triacylglycerol Biosynthesis TG(20:1(11Z)/18:3(9Z,12Z,15Z)/22:2(13Z,16Z)) (SMP22905); De Novo Triacylglycerol Biosynthesis TG(20:1(11Z)/18:3(9Z,12Z,15Z)/22:4(7Z,10Z,13Z,16Z)) (SMP22906); De Novo Triacylglycerol Biosynthesis TG(20:1(11Z)/18:3(9Z,12Z,15Z)/22:5(4Z,7Z,10Z,13Z,16Z)) (SMP22907); De Novo Triacylglycerol Biosynthesis TG(20:1(11Z)/18:3(9Z,12Z,15Z)/22:5(7Z,10Z,13Z,16Z,19Z)) (SMP22912); De Novo Triacylglycerol Biosynthesis TG(20:1(11Z)/18:3(9Z,12Z,15Z)/22:6(4Z,7Z,10Z,13Z,16Z,19Z)) (SMP22913); De Novo Triacylglycerol Biosynthesis TG(20:1(11Z)/18:3(9Z,12Z,15Z)/24:1(15Z)) (SMP22901); De Novo Triacylglycerol Biosynthesis TG(20:1(11Z)/18:4(6Z,9Z,12Z,15Z)/18:2(9Z,12Z)) (SMP22918); De Novo Triacylglycerol Biosynthesis TG(20:1(11Z)/18:4(6Z,9Z,12Z,15Z)/18:3(6Z,9Z,12Z)) (SMP22919); De Novo Triacylglycerol Biosynthesis TG(20:1(11Z)/18:4(6Z,9Z,12Z,15Z)/18:3(9Z,12Z,15Z)) (SMP22924); De Novo Triacylglycerol Biosynthesis TG(20:1(11Z)/18:4(6Z,9Z,12Z,15Z)/18:4(6Z,9Z,12Z,15Z)) (SMP22925); De Novo Triacylglycerol Biosynthesis TG(20:1(11Z)/18:4(6Z,9Z,12Z,15Z)/20:1(11Z)) (SMP22914); De Novo Triacylglycerol Biosynthesis TG(20:1(11Z)/18:4(6Z,9Z,12Z,15Z)/20:2(11Z,14Z)) (SMP34440); De Novo Triacylglycerol Biosynthesis TG(20:1(11Z)/18:4(6Z,9Z,12Z,15Z)/20:3(5Z,8Z,11Z)) (SMP22915); De Novo Triacylglycerol Biosynthesis TG(20:1(11Z)/18:4(6Z,9Z,12Z,15Z)/20:3(8Z,11Z,14Z)) (SMP34441); De Novo Triacylglycerol Biosynthesis TG(20:1(11Z)/18:4(6Z,9Z,12Z,15Z)/20:4(5Z,8Z,11Z,14Z)) (SMP22920); De Novo Triacylglycerol Biosynthesis TG(20:1(11Z)/18:4(6Z,9Z,12Z,15Z)/20:4(8Z,11Z,14Z,17Z)) (SMP22926); De Novo Triacylglycerol Biosynthesis TG(20:1(11Z)/18:4(6Z,9Z,12Z,15Z)/20:5(5Z,8Z,11Z,14Z,17Z)) (SMP22927); De Novo Triacylglycerol Biosynthesis TG(20:1(11Z)/18:4(6Z,9Z,12Z,15Z)/22:1(13Z)) (SMP22916); De Novo Triacylglycerol Biosynthesis TG(20:1(11Z)/18:4(6Z,9Z,12Z,15Z)/22:2(13Z,16Z)) (SMP22921)

Protein: Glycerol-3-phosphate acyltransferase 1, mitochondrial (gene GPAM, UniProt Q9HCL2, HMDBP00838, locus 10q25.2); also called GPAT-1 (part 115 of 163)